lipid IVA biosynthesis (2,3-diamino-2,3-dideoxy-D-glucopyranose-containing) in an organism or community that the file does not name
Subsystem of output_orthofinder_from_LF82 (PaulineGHG/aucomana), a genome-scale metabolic model of an organism or community that the file does not name. It holds 4 reactions and 4 genes.

- a (3R)-3-hydroxydodecanoyl-[acp] + UDP-3-N-[(3R)-3-hydroxyhexanoyl]-α-3-amino-3-deoxy-D-glucosamine => UDP-2-N-[(3R)-3-hydroxydodecanoyl]-3-N-[(3R)-3-hydroxyhexanoyl]-α-3-amino-3-deoxy-D-glucosamine + a soluble [acyl-carrier protein] + H+ in the cytosol. UDP-3-O-[3-hydroxymyristoyl] glucosamine N-acyltransferase, encoded by SF0169.
- UDP-2-N-[(3R)-3-hydroxydodecanoyl]-3-N-[(3R)-3-hydroxyhexanoyl]-α-3-amino-3-deoxy-D-glucosamine + H2O => lipid X (Brucella) + UMP + 2 H+ in the cytosol. UDP-2,3-diacylglucosamine hydrolase, encoded by SF0455.
- lipid X (Brucella) + UDP-2-N-[(3R)-3-hydroxydodecanoyl]-3-N-[(3R)-3-hydroxyhexanoyl]-α-3-amino-3-deoxy-D-glucosamine => dephospho-lipid IVA (Brucella) + UDP + H+ in the cytosol. Lipid-A-disaccharide synthase, encoded by SF0172.
- dephospho-lipid IVA (Brucella) + ATP => lipid IVA (Brucella) + ADP + H+ in the cytosol. Tetraacyldisaccharide 4'-kinase, encoded by SF0911.